codeine_body_flat (janekg89/codeine_model): genome-scale metabolic model of an organism or community that the file does not name
File codeine_body_flat.xml in the GitHub repository janekg89/codeine_model.

The model has 146 reactions, 84 metabolites and 0 genes. Metabolites by compartment: gu blood 7, ki blood 7, li blood 7, lu blood 7, pa blood 7, sp blood 7, re blood 7, arterial blood 7, venous blood 7, urine 7, ki tissue 7, li tissue 7.
The model file names no subsystems; reactions are grouped by the subsystem or pathway that their identifiers have in BiGG, VMH, KEGG or MetaCyc, so a group may be only a fragment of its pathway.

Subsystems (reactions, genes):
- Transport: 119, 0
- Exchange and demand reactions: 21, 0
- Reactions with no subsystem: 6, 0